6-hydroxymethyl-dihydropterin diphosphate biosynthesis I in an organism or community that the file does not name
Subsystem of output_orthofinder_from_UTI89 (PaulineGHG/aucomana), a genome-scale metabolic model of an organism or community that the file does not name. It holds 3 reactions and 4 genes.

- GTP + H2O -> H+ + formate + 7,8-dihydroneopterin 3'-triphosphate in the cytosol. FolE subunit of GTP cyclohydrolase I, encoded by (LF82_0725) or (LF82_1806).
- D-erythro-7,8-dihydroneopterin -> 6-(hydroxymethyl)-7,8-dihydropterin + glycolaldehyde in the cytosol. dihydroneopterin aldolase, encoded by LF82_0722.
- 6-(hydroxymethyl)-7,8-dihydropterin + ATP -> H+ + (7,8-dihydropterin-6-yl)methyl diphosphate + AMP in the cytosol. 2-amino-4-hydroxy-6- hydroxymethyldihydropteridine pyrophosphokinase, encoded by LF82_0726.